Path2Models BMID000000140791: Peptidoglycan biosynthesis
Organism: Orientia tsutsugamushi (strain Boryong)
13 reactions and 9 genes.
The model assigns no subsystems; reactions are grouped by the KEGG pathway of their KEGG reaction, so a group may be only a fragment of its pathway. Arrows are two-way because the pipeline did not curate directions.

- H(+) + UDP-N-acetylmuramoyl-L-alanyl-D-glutamyl-6-carboxy-L-lysyl-D-alanyl-D-alanine + ADP + phosphate ⇌ UDP-N-acetylmuramoyl-L-alanyl-D-gamma-glutamyl-meso-2,6-diaminoheptanedioate(4-) + ATP + D-alanyl-D-alanine in the intracellular. UDP-N-acetylmuramoyl-L-alanyl-D-glutamyl-meso-2,6-diaminoheptanedioate:D-alanyl-D-alanine ligase(ADP-forming) (EC 6.3.2.10, 6.3.2.15), encoded by OTBS_0698.
- H(+) + ADP + UDP-N-acetyl-alpha-D-muramoyl-L-alanyl-gamma-D-glutamyl-L-lysyl-D-alanyl-D-alanine + phosphate ⇌ ATP + D-alanyl-D-alanine + UDP-N-acetylmuramoyl-L-alanyl-D-gamma-glutamyl-L-lysine(3-) in the intracellular. UDP-N-acetylmuramoyl-L-alanyl-D-glutamyl-L-lysine:alanyl-D-alanine ligase (ADP-forming) (EC 6.3.2.10), encoded by OTBS_0698.
- H(+) + D-alanyl-D-alanine + ADP + phosphate ⇌ 2 D-alanine zwitterion + ATP in the intracellular. D-alanine:D-alanine ligase (ADP-forming) (EC 6.3.2.4), encoded by OTBS_0598.
- H(+) + UDP-N-acetylmuramoyl-L-alanyl-D-gamma-glutamyl-meso-2,6-diaminoheptanedioate(4-) + ADP + phosphate ⇌ ATP + meso-2,6-diaminopimelic acid dizwitterion + UDP-N-acetylmuramoyl-L-alanyl-D-glutamate(4-) in the intracellular. UDP-N-acetylmuramoyl-L-alanyl-D-glutamate:(L)-meso-2,6-diaminoheptanedioate gamma-ligase (ADP-forming) (EC 6.3.2.13), encoded by OTBS_0699.
- H(+) + ADP + phosphate + UDP-N-acetylmuramoyl-L-alanyl-D-glutamate(4-) ⇌ UDP-N-acetylmuramoyl-L-alaninate(3-) + ATP + D-glutamate in the intracellular. UDP-N-acetylmuramoyl-L-alanine:D-glutamate ligase(ADP-forming) (EC 6.3.2.9), encoded by OTBS_1528.
- H(+) + UDP-N-acetylmuramoyl-L-alaninate(3-) + ADP + phosphate ⇌ ATP + L-alanine zwitterion + UDP-N-acetyl-alpha-D-muramate in the intracellular. UDP-N-acetylmuramate:L-alanine ligase (ADP-forming) (EC 6.3.2.8), encoded by OTBS_0600.
- H(+) + NADH(2-) + UDP-N-acetyl-3-O-(1-carboxylatovinyl)-alpha-D-glucosamine ⇌ UDP-N-acetyl-alpha-D-muramate + NAD(+) in the intracellular. UDP-N-acetylmuramate:NADP+ oxidoreductase (EC 1.1.1.158), encoded by OTBS_0599.
- H(+) + UDP-N-acetyl-3-O-(1-carboxylatovinyl)-alpha-D-glucosamine + NADPH ⇌ NADP(+) + UDP-N-acetyl-alpha-D-muramate in the intracellular. UDP-N-acetylmuramate:NADP+ oxidoreductase (EC 1.1.1.158), encoded by OTBS_0599.
- H(+) + undecaprenyldiphosphonato-N-acetyl-(N-acetylglucosaminyl)muramoyl-L-alanyl-gamma-D-glutamyl-L-lysyl-D-alanyl-D-alanine + UDP ⇌ undecaprenyldiphosphonato-N-acetylmuramoyl-L-alanyl-D-gamma-glutamyl-L-lysyl-D-alanyl-D-alanine + UDP-N-acetyl-alpha-D-glucosamine(2-) in the intracellular. UDP-N-acetyl-D-glucosamine:N-acetyl-alpha-D-muramyl(oyl-L-Ala-gamma-D-Glu-L-Lys-D-Ala-D-Ala)-diphosphoundecaprenol 4-beta-N-acetylglucosaminlytransferase (EC 2.4.1.227), encoded by OTBS_1530.
- undecaprenyldiphosphonato-N-acetylmuramoyl-L-alanyl-D-gamma-glutamyl-L-lysyl-D-alanyl-D-alanine + UMP(2-) ⇌ UDP-N-acetyl-alpha-D-muramoyl-L-alanyl-gamma-D-glutamyl-L-lysyl-D-alanyl-D-alanine + ditrans,octacis-undecaprenyl phosphate in the intracellular. UDPMurAc(oyl-L-Ala-D-gamma-Glu-L-Lys-D-Ala-D-Ala):undecaprenyl-phosphate phospho-N-acetylmuramoyl-pentapeptide-transferase (EC 2.7.8.13), encoded by OTBS_0697.
- UDP-N-acetylmuramoyl-L-alanyl-D-glutamyl-6-carboxy-L-lysyl-D-alanyl-D-alanine + ditrans,octacis-undecaprenyl phosphate ⇌ N-acetylmuramoyl-L-alanyl-D-glutamyl-meso-2,6-diaminopimelyl-D-alanyl-D-alanine-diphosphoundecaprenol + UMP(2-) in the intracellular. UDP-N-acetylmuramoyl-L-alanyl-gamma-D-glutamyl-meso-2,6-diaminopimeloyl-D-alanyl-D-alanine:undecaprenyl-phosphate phospho-N-acetylmuramoyl-pentapeptide-transferase (EC 2.7.8.13), encoded by OTBS_0697.
- H(+) + N-acetylmuramoyl-L-alanyl-D-glutamyl-meso-2,6-diaminopimelyl-D-alanyl-D-alanine-diphosphoundecaprenyl-N-acetylglucosamine + UDP ⇌ N-acetylmuramoyl-L-alanyl-D-glutamyl-meso-2,6-diaminopimelyl-D-alanyl-D-alanine-diphosphoundecaprenol + UDP-N-acetyl-alpha-D-glucosamine(2-) in the intracellular. UDP-N-acetyl-D-glucosamine:undecaprenyl-diphospho-N-acetylmuramoyl-L-alanyl-gamma-D-glutamyl-meso-2,6-diaminopimeloyl-D-alanyl-D-alanine 4-beta-N-acetylglucosaminlytransferase (EC 2.4.1.227), encoded by OTBS_1530.
- UDP-N-acetyl-alpha-D-glucosamine(2-) + phosphoenolpyruvate ⇌ UDP-N-acetyl-3-O-(1-carboxylatovinyl)-alpha-D-glucosamine + phosphate in the intracellular. Phosphoenolpyruvate:UDP-N-acetyl-D-glucosamine 1-carboxyvinyl-transferase (EC 2.5.1.7), encoded by OTBS_1615.